coh2_transposed_filled_constrained (YahyaFarooqi/AntiGEM): Membrane Lipid Metabolism
Organism: Bacillus subtilis subsp. subtilis str. 168
17 reactions and 10 genes.
The model file names no subsystems; reactions are grouped by the subsystem or pathway that their identifiers have in BiGG, VMH, KEGG or MetaCyc, so a group may be only a fragment of its pathway.

1. Acetyl-CoA C-acyltransferase (butanoyl-CoA) (r), EC 2.3.1.9, 2.3.1.16
   Acetyl-CoA + Butanoyl-CoA → 3-Oxohexanoyl-CoA + CoA  (cytosol)
   Genes: fadA

2. 3-hydroxyacyl-CoA dehydrogenase (3-oxohexanoyl-CoA), EC 1.1.1.35, 1.1.1.211
   3-Oxohexanoyl-CoA + H+ + NADH → (S)-3-Hydroxyhexanoyl-CoA + NAD+  (cytosol)
   Genes: fadN

3. 3-hydroxyacyl-CoA dehydratase (3-hydroxyhexanoyl-CoA), EC 4.2.1.17, 4.2.1.74
   (S)-3-Hydroxyhexanoyl-CoA → H2O + Trans-Hex-2-enoyl-CoA  (cytosol)
   Genes: fadB or ldeF

4. Acetyl-CoA C-acyltransferase (hexanoyl-CoA) (r), EC 2.3.1.9
   Acetyl-CoA + Hexanoyl-CoA (n-C6:0CoA) → 3-Oxooctanoyl-CoA + CoA  (cytosol)
   Genes: fadA

5. 3-hydroxyacyl-CoA dehydrogenase (3-oxooctanoyl-CoA), EC 1.1.1.35, 1.1.1.211
   3-Oxooctanoyl-CoA + H+ + NADH → (S)-3-Hydroxyoctanoyl-CoA + NAD+  (cytosol)
   Genes: fadN

6. 3-hydroxyacyl-CoA dehydratase (3-hydroxyoctanoyl-CoA), EC 4.2.1.17, 4.2.1.74
   (S)-3-Hydroxyoctanoyl-CoA → H2O + Trans-Oct-2-enoyl-CoA  (cytosol)
   Genes: ldeF or fadB

7. Acetyl-CoA C-acyltransferase (octanoyl-CoA) (r), EC 2.3.1.9, 2.3.1.16
   Acetyl-CoA + Octanoyl-CoA (n-C8:0CoA) → 3-Oxodecanoyl-CoA + CoA  (cytosol)
   Genes: fadA

8. 3-hydroxyacyl-CoA dehydrogenase (3-oxodecanoyl-CoA), EC 1.1.1.35, 1.1.1.211
   3-Oxodecanoyl-CoA + H+ + NADH → (S)-3-Hydroxydecanoyl-CoA + NAD+  (cytosol)
   Genes: fadN

9. 3-hydroxyacyl-CoA dehydratase (3-hydroxydecanoyl-CoA), EC 4.2.1.17, 4.2.1.74
   (S)-3-Hydroxydecanoyl-CoA → Trans-Dec-2-enoyl-CoA + H2O  (cytosol)
   Genes: ldeF or fadB

10. Acetyl-CoA C-acyltransferase (tetradecanoyl-CoA) (r), EC 2.3.1.9, 2.3.1.16, 2.3.1.155
   Acetyl-CoA + Tetradecanoyl-CoA (n-C14:0CoA) → 3-Oxohexadecanoyl-CoA + CoA  (cytosol)
   Genes: fadA

11. 3-hydroxyacyl-CoA dehydrogenase (3-oxohexadecanoyl-CoA), EC 1.1.1.35, 1.1.1.211
   3-Oxohexadecanoyl-CoA + H+ + NADH → (S)-3-Hydroxyhexadecanoyl-CoA + NAD+  (cytosol)
   Genes: fadN

12. 3-hydroxyacyl-CoA dehydratase (3-hydroxyhexadecanoyl-CoA), EC 4.2.1.17, 4.2.1.74
   (S)-3-Hydroxyhexadecanoyl-CoA → H2O + Trans-Hexadec-2-enoyl-CoA  (cytosol)
   Genes: ldeF or fadB

13. Acetyl-CoA C-acetyltransferase, EC 2.3.1.9
   2 Acetyl-CoA → Acetoacetyl-CoA + CoA  (cytosol)
   Genes: mmgA

14. Acetyl-CoA carboxylase, EC 6.4.1.2
   Acetyl-CoA + ATP + Bicarbonate → ADP + H+ + Malonyl CoA + Phosphate  (cytosol)
   Genes: accA and accD and accB and accC and birA

15. 3-hydroxyacyl-CoA dehydrogenase (3-oxododecanoyl-CoA), EC 1.1.1.35, 1.1.1.211
   3-Oxododecanoyl-CoA + H+ + NADH → (S)-3-Hydroxydodecanoyl-CoA + NAD+  (cytosol)
   Genes: fadN

16. 3-hydroxyacyl-CoA dehydrogenase (3-oxotetradecanoyl-CoA), EC 1.1.1.35, 1.1.1.211
   3-Oxotetradecanoyl-CoA + H+ + NADH → (S)-3-Hydroxytetradecanoyl-CoA + NAD+  (cytosol)
   Genes: fadN

17. 3-hydroxyacyl-CoA dehydratase (3-hydroxytetradecanoyl-CoA), EC 4.2.1.17, 4.2.1.74
   (S)-3-Hydroxytetradecanoyl-CoA → H2O + Trans-Tetradec-2-enoyl-CoA  (cytosol)
   Genes: ldeF or fadB